Microbial metabolism in diverse environments - Flavobacterium columnare
KEGG pathway fco01120
Organism: Flavobacterium columnare (Prokaryotes > Bacteria > Bacteroidota > Flavobacterium)
Genes are placed on KEGG's reference pathway by orthology. The organism may not use every step.
Class: Pathway map

## Reductive pentose phosphate cycle (Calvin cycle) (module M00165, partly present)
(1) CO2 + D-Ribulose 1,5-bisphosphate <=> 3-Phospho-D-glycerate. Reaction R00024. No gene is listed for this step.
(2) 3-Phospho-D-glycerate <=> 3-Phospho-D-glyceroyl phosphate. ATP + 3-Phospho-D-glycerate <=> ADP + 3-Phospho-D-glyceroyl phosphate (R01512, EC 2.7.2.3). Catalysed by phosphoglycerate kinase: pgk (FCOL_08870).
(3) 3-Phospho-D-glyceroyl phosphate <=> D-Glyceraldehyde 3-phosphate. D-Glyceraldehyde 3-phosphate + Orthophosphate + NAD+ <=> 3-Phospho-D-glyceroyl phosphate + NADH + H+ (R01061, EC 1.2.1.12). Catalysed by glyceraldehyde 3-phosphate dehydrogenase (phosphorylating): FCOL_01080, FCOL_04715, FCOL_06660.
(4) D-Glyceraldehyde 3-phosphate <=> Glycerone phosphate (R01015, EC 5.3.1.1). Catalysed by triosephosphate isomerase (TIM): tpiA (FCOL_07535).
(5) D-Glyceraldehyde 3-phosphate + Glycerone phosphate <=> D-Fructose 1,6-bisphosphate. D-Fructose 1,6-bisphosphate <=> Glycerone phosphate + D-Glyceraldehyde 3-phosphate (R01068, EC 4.1.2.13). Catalysed by fructose-bisphosphate aldolase, class II: FCOL_04135.
(6) D-Fructose 1,6-bisphosphate <=> D-Fructose 6-phosphate. D-Fructose 1,6-bisphosphate + H2O <=> D-Fructose 6-phosphate + Orthophosphate (R00762, EC 3.1.3.11). Catalysed by fructose-1,6-bisphosphatase I: FCOL_04350.
(7) D-Fructose 6-phosphate + D-Glyceraldehyde 3-phosphate <=> D-Erythrose 4-phosphate + D-Xylulose 5-phosphate (R01067, EC 2.2.1.1). Catalysed by transketolase: FCOL_00615, FCOL_00620.
(8) D-Erythrose 4-phosphate + Glycerone phosphate <=> Sedoheptulose 1,7-bisphosphate. Sedoheptulose 1,7-bisphosphate <=> Glycerone phosphate + D-Erythrose 4-phosphate (R01829, EC 4.1.2.13). Catalysed by fructose-bisphosphate aldolase, class II: FCOL_04135.
(9) From the product of step 7: D-Erythrose 4-phosphate + D-Fructose 6-phosphate <=> Sedoheptulose 7-phosphate + D-Glyceraldehyde 3-phosphate. Reaction R08575. No gene is listed for this step.
(10) From the product of step 8: Sedoheptulose 1,7-bisphosphate <=> Sedoheptulose 7-phosphate. Reaction R01845. No gene is listed for this step.
(11) Sedoheptulose 7-phosphate + D-Glyceraldehyde 3-phosphate <=> D-Ribose 5-phosphate + D-Xylulose 5-phosphate (R01641, EC 2.2.1.1). Catalysed by transketolase: FCOL_00615, FCOL_00620.
(12) D-Ribose 5-phosphate <=> D-Ribulose 5-phosphate (R01056, EC 5.3.1.6). Catalysed by ribose 5-phosphate isomerase B: FCOL_08740.
(13) From the product of step 11: D-Xylulose 5-phosphate <=> D-Ribulose 5-phosphate. D-Ribulose 5-phosphate <=> D-Xylulose 5-phosphate (R01529, EC 5.1.3.1). Catalysed by ribulose-phosphate 3-epimerase: FCOL_01665.
(14) D-Ribulose 5-phosphate <=> D-Ribulose 1,5-bisphosphate. Reaction R01523. No gene is listed for this step.

## Pentose phosphate pathway (Pentose phosphate cycle) (module M00004, partly present)
(1) beta-D-Glucose 6-phosphate <=> D-Glucono-1,5-lactone 6-phosphate. Reaction R02736 or R10907. No gene is listed for this step.
(2) D-Glucono-1,5-lactone 6-phosphate <=> 6-Phospho-D-gluconate. Reaction R02035. No gene is listed for this step.
(3) 6-Phospho-D-gluconate <=> D-Ribulose 5-phosphate. Reaction R01528 or R10221. No gene is listed for this step.
(4) D-Ribulose 5-phosphate <=> D-Xylulose 5-phosphate. Reaction R01529 (FCOL_01665), as in step 13 of module M00165.
(5) From the product of step 3: D-Ribulose 5-phosphate <=> D-Ribose 5-phosphate. Reaction R01056 (FCOL_08740), as in step 12 of module M00165.
(6) D-Ribose 5-phosphate + D-Xylulose 5-phosphate <=> Sedoheptulose 7-phosphate + D-Glyceraldehyde 3-phosphate. Reaction R01641 (FCOL_00615, FCOL_00620), as in step 11 of module M00165.
(7) Sedoheptulose 7-phosphate + D-Glyceraldehyde 3-phosphate <=> D-Erythrose 4-phosphate + D-Fructose 6-phosphate. Reaction R08575. No gene is listed for this step.
(8) D-Erythrose 4-phosphate + D-Xylulose 5-phosphate <=> D-Fructose 6-phosphate + D-Glyceraldehyde 3-phosphate. Reaction R01067 (FCOL_00615, FCOL_00620), as in step 7 of module M00165.
(9) D-Fructose 6-phosphate <=> alpha-D-Glucose 6-phosphate. alpha-D-Glucose 6-phosphate <=> D-Fructose 6-phosphate (R13199, EC 5.3.1.9). Catalysed by glucose-6-phosphate isomerase: pgi (FCOL_09980).
(10) alpha-D-Glucose 6-phosphate <=> beta-D-Glucose 6-phosphate (R02739, EC 5.3.1.9). Catalysed by glucose-6-phosphate isomerase: pgi.

## Denitrification, nitrate => nitrogen (module M00529, partly present)
(1) Nitrate <=> Nitrite. Nitrite + Acceptor + H2O <=> Nitrate + Reduced acceptor (R00798, EC 1.7.99.-). Catalysed by assimilatory nitrate reductase catalytic subunit: FCOL_02090.
(2) Nitrite <=> Nitric oxide. Nitric oxide + H2O + Ferricytochrome c <=> Nitrite + Ferrocytochrome c + H+ (R00783, EC 1.7.2.1). Catalysed by nitrite reductase (NO-forming): FCOL_01550. Alternatively: Nitric oxide + H2O + Oxidized azurin <=> Nitrite + Reduced azurin + H+ (R00785, EC 1.7.2.1). Catalysed by nitrite reductase (NO-forming): FCOL_01550.
(3) Nitric oxide <=> Nitrous oxide. 2 Nitric oxide + 2 Ferrocytochrome c + 2 H+ <=> Nitrous oxide + 2 Ferricytochrome c + H2O (R00294, EC 1.7.2.5). Catalysed by nitric oxide reductase subunit C: FCOL_01565; nitric oxide reductase subunit B: FCOL_01560.
(4) Nitrous oxide <=> Nitrogen. Nitrogen + 2 Ferricytochrome c + H2O <=> Nitrous oxide + 2 Ferrocytochrome c + 2 H+ (R02804, EC 1.7.2.4). Catalysed by nitrous-oxide reductase: FCOL_10605.

## Methylcitrate cycle (module M00982, partly present)
(1) Oxaloacetate + Propanoyl-CoA <=> 2-Methylcitrate. Reaction R00931. No gene is listed for this step.
(2) 2-Methylcitrate <=> 2-Methyl-trans-aconitate. Reaction R11263. No gene is listed for this step.
(3) 2-Methyl-trans-aconitate <=> (Z)-But-2-ene-1,2,3-tricarboxylate. Reaction R11264. No gene is listed for this step.
(4) (Z)-But-2-ene-1,2,3-tricarboxylate <=> (2S,3R)-3-Hydroxybutane-1,2,3-tricarboxylate. (2S,3R)-3-Hydroxybutane-1,2,3-tricarboxylate <=> (Z)-But-2-ene-1,2,3-tricarboxylate + H2O (R04425, EC 4.2.1.99). Catalysed by aconitate hydratase 2 / 2-methylisocitrate dehydratase: FCOL_04650.
(5) (2S,3R)-3-Hydroxybutane-1,2,3-tricarboxylate <=> Succinate. Reaction R00409. No gene is listed for this step.
(6) Succinate <=> Fumarate. Quinone + Succinate <=> Hydroquinone + Fumarate (R02164, EC 1.3.5.1). Catalysed by succinate dehydrogenase flavoprotein subunit: sdhA (FCOL_09145); succinate dehydrogenase iron-sulfur subunit: FCOL_09150; succinate dehydrogenase cytochrome b subunit: FCOL_09140.
(7) Fumarate <=> (S)-Malate. (S)-Malate <=> Fumarate + H2O (R01082, EC 4.2.1.2). Catalysed by fumarate hydratase, class I: FCOL_08285.
(8) (S)-Malate <=> Oxaloacetate. (S)-Malate + NAD+ <=> Oxaloacetate + NADH + H+ (R00342, EC 1.1.1.37). Catalysed by malate dehydrogenase: FCOL_06830. Alternatively: (S)-Malate + Quinone <=> Oxaloacetate + Hydroquinone (R00361, EC 1.1.5.4). Catalysed by malate dehydrogenase (quinone): FCOL_06155.

## Further reactions
Acetyl-CoA <=> Malonyl-CoA. ATP + Acetyl-CoA + HCO3- <=> ADP + Orthophosphate + Malonyl-CoA (R00742, EC 6.4.1.2). Catalysed by acetyl-CoA carboxylase, biotin carboxylase subunit: FCOL_08100; acetyl-CoA carboxylase carboxyl transferase subunit alpha: FCOL_00640; acetyl-CoA carboxylase carboxyl transferase subunit beta: FCOL_04140; acetyl-CoA carboxylase biotin carboxyl carrier protein: FCOL_08105.
(S)-Methylmalonyl-CoA <=> (R)-Methylmalonyl-CoA. (R)-Methylmalonyl-CoA <=> (S)-Methylmalonyl-CoA (R02765, EC 5.1.99.1). Catalysed by methylmalonyl-CoA/ethylmalonyl-CoA epimerase: FCOL_10080.
(R)-Methylmalonyl-CoA <=> Succinyl-CoA (R00833, EC 5.4.99.2). Catalysed by methylmalonyl-CoA mutase: FCOL_07555, FCOL_07560.
(S)-3-Hydroxybutanoyl-CoA <=> Acetoacetyl-CoA. (S)-3-Hydroxybutanoyl-CoA + NAD+ <=> Acetoacetyl-CoA + NADH + H+ (R01975, EC 1.1.1.35). Catalysed by 3-hydroxyacyl-CoA dehydrogenase: FCOL_05850.
Acetoacetyl-CoA <=> Acetyl-CoA. 2 Acetyl-CoA <=> CoA + Acetoacetyl-CoA (R00238, EC 2.3.1.16, 2.3.1.9). Catalysed by acetyl-CoA C-acetyltransferase: FCOL_06405; acetyl-CoA acyltransferase: FCOL_05845.
Succinate <=> Succinyl-CoA. ATP + Succinate + CoA <=> ADP + Orthophosphate + Succinyl-CoA (R00405, EC 6.2.1.5). Catalysed by succinyl-CoA synthetase alpha subunit: FCOL_00280; succinyl-CoA synthetase beta subunit: sucC (FCOL_00945).
2-Oxoglutarate <=> Isocitrate. Isocitrate + NADP+ <=> 2-Oxoglutarate + CO2 + NADPH + H+ (R00267, EC 1.1.1.42). Catalysed by isocitrate dehydrogenase: FCOL_12465.
Isocitrate <=> cis-Aconitate. Isocitrate <=> cis-Aconitate + H2O (R01900, EC 4.2.1.3). Catalysed by aconitate hydratase 2 / 2-methylisocitrate dehydratase: FCOL_04650.
cis-Aconitate <=> Citrate. Citrate <=> cis-Aconitate + H2O (R01325, EC 4.2.1.3). Catalysed by aconitate hydratase 2 / 2-methylisocitrate dehydratase: FCOL_04650.
(2S)-Ethylmalonyl-CoA <=> (2R)-Ethylmalonyl-CoA (R09979, EC 5.1.99.1). Catalysed by methylmalonyl-CoA/ethylmalonyl-CoA epimerase: FCOL_10080.
Oxaloacetate + Acetyl-CoA <=> Citrate. Citrate + CoA <=> Acetyl-CoA + H2O + Oxaloacetate (R00351, EC 2.3.3.1). Catalysed by citrate synthase: FCOL_03580.
Isocitrate <=> Oxalosuccinate. Isocitrate + NADP+ <=> Oxalosuccinate + NADPH + H+ (R01899, EC 1.1.1.42). Catalysed by isocitrate dehydrogenase: FCOL_12465.
Oxalosuccinate <=> 2-Oxoglutarate. Oxalosuccinate <=> 2-Oxoglutarate + CO2 (R00268, EC 1.1.1.42). Catalysed by isocitrate dehydrogenase: FCOL_12465.
2-Oxoglutarate <=> L-Glutamate. L-Glutamate + NADP+ + H2O <=> 2-Oxoglutarate + Ammonia + NADPH + H+ (R00248, EC 1.4.1.4). Catalysed by glutamate dehydrogenase (NADP+): FCOL_13135.
Glutaryl-CoA <=> Crotonoyl-CoA. Glutaryl-CoA + Electron-transferring flavoprotein <=> Crotonoyl-CoA + Reduced electron-transferring flavoprotein + CO2 (R02488, EC 1.3.8.6). Catalysed by glutaryl-CoA dehydrogenase: FCOL_10065.
L-2-Aminoadipate 6-semialdehyde <=> L-2-Aminoadipate (R13037). Catalysed by L-aminoadipate-semialdehyde dehydrogenase: FCOL_13120.
Glycine <=> L-Serine. 5,10-Methylenetetrahydrofolate + Glycine + H2O <=> Tetrahydrofolate + L-Serine (R00945, EC 2.1.2.1). Catalysed by glycine hydroxymethyltransferase: glyA (FCOL_05710).
2-Phospho-D-glycerate <=> Phosphoenolpyruvate. 2-Phospho-D-glycerate <=> Phosphoenolpyruvate + H2O (R00658, EC 4.2.1.11). Catalysed by enolase 1/2/3: eno (FCOL_10935).
Phenylacetic acid <=> Phenylacetyl-CoA. ATP + Phenylacetic acid + CoA <=> AMP + Diphosphate + Phenylacetyl-CoA (R02539, EC 6.2.1.30). Catalysed by phenylacetate-CoA ligase: FCOL_11730.
Phenylacetyl-CoA <=> 2-(1,2-Epoxy-1,2-dihydrophenyl)acetyl-CoA. Phenylacetyl-CoA + Oxygen + NADPH + H+ <=> 2-(1,2-Epoxy-1,2-dihydrophenyl)acetyl-CoA + H2O + NADP+ (R09838, EC 1.14.13.149). Catalysed by ring-1,2-phenylacetyl-CoA epoxidase subunit PaaE: FCOL_08190.
(3S)-3-Hydroxyadipyl-CoA <=> 3-Oxoadipyl-CoA. (3S)-3-Hydroxyadipyl-CoA + NAD+ <=> 3-Oxoadipyl-CoA + NADH + H+ (R06941, EC 1.1.1.157). Catalysed by 3-hydroxybutyryl-CoA dehydrogenase: FCOL_07665.
3-Oxoadipyl-CoA <=> Succinyl-CoA. Succinyl-CoA + Acetyl-CoA <=> CoA + 3-Oxoadipyl-CoA (R00829, EC 2.3.1.16). Catalysed by acetyl-CoA acyltransferase: FCOL_05845.
Acetate <=> Acetyl-CoA. ATP + Acetate + CoA <=> AMP + Diphosphate + Acetyl-CoA (R00235, EC 6.2.1.1). Catalysed by acetyl-CoA synthetase: FCOL_02160.
10-Formyltetrahydrofolate <=> 5,10-Methenyltetrahydrofolate. 5,10-Methenyltetrahydrofolate + H2O <=> 10-Formyltetrahydrofolate + H+ (R01655, EC 3.5.4.9). Catalysed by methylenetetrahydrofolate dehydrogenase (NADP+) / methenyltetrahydrofolate cyclohydrolase: FCOL_05995.
5,10-Methenyltetrahydrofolate <=> 5,10-Methylenetetrahydrofolate. 5,10-Methylenetetrahydrofolate + NADP+ <=> 5,10-Methenyltetrahydrofolate + NADPH (R01220, EC 1.5.1.5). Catalysed by methylenetetrahydrofolate dehydrogenase (NADP+) / methenyltetrahydrofolate cyclohydrolase: FCOL_05995.
5,10-Methylenetetrahydrofolate <=> 5-Methyltetrahydrofolate. 5-Methyltetrahydrofolate + NAD+ <=> 5,10-Methylenetetrahydrofolate + NADH + H+ (R07168, EC 1.5.1.54). Catalysed by methylenetetrahydrofolate reductase (NADH): FCOL_03955.
(2R)-3-Sulfolactate <=> 3-Sulfopyruvate. (2R)-3-Sulfolactate + NAD+ <=> 3-Sulfopyruvate + NADH + H+ (R07136, EC 1.1.1.37). Catalysed by malate dehydrogenase: FCOL_06830.
L-Aspartate <=> 4-Phospho-L-aspartate. ATP + L-Aspartate <=> ADP + 4-Phospho-L-aspartate (R00480, EC 2.7.2.4). Catalysed by aspartate kinase: FCOL_04335; bifunctional aspartokinase / homoserine dehydrogenase 1: FCOL_03970.
4-Phospho-L-aspartate <=> L-Aspartate 4-semialdehyde. L-Aspartate 4-semialdehyde + Orthophosphate + NADP+ <=> 4-Phospho-L-aspartate + NADPH + H+ (R02291, EC 1.2.1.11). Catalysed by aspartate-semialdehyde dehydrogenase: FCOL_01265.
D-Fructose 6-phosphate <=> D-Fructose 1,6-bisphosphate. ATP + D-Fructose 6-phosphate <=> ADP + D-Fructose 1,6-bisphosphate (R00756, EC 2.7.1.11). Catalysed by 6-phosphofructokinase 1: FCOL_06665.
Oxaloacetate <=> Phosphoenolpyruvate. ATP + Oxaloacetate <=> ADP + Phosphoenolpyruvate + CO2 (R00341, EC 4.1.1.49). Catalysed by phosphoenolpyruvate carboxykinase (ATP): FCOL_09055.
(S)-Malate <=> Pyruvate + CO2. (S)-Malate + NADP+ <=> Pyruvate + CO2 + NADPH + H+ (R00216, EC 1.1.1.40). Catalysed by malate dehydrogenase (oxaloacetate-decarboxylating)(NADP+): FCOL_10320.
Sulfite <=> Hydrogen sulfide. Hydrogen sulfide + 3 NADP+ + 3 H2O <=> Sulfite + 3 NADPH + 3 H+ (R00858, EC 1.8.1.2). Catalysed by sulfite reductase (NADPH) flavoprotein alpha-component: FCOL_12735.
Acetaldehyde <=> Acetate. Acetaldehyde + NAD+ + H2O <=> Acetate + NADH + H+ (R00710, EC 1.2.1.3). Catalysed by aldehyde dehydrogenase (NAD+): FCOL_01395.
Fumarate + Acetoacetate <=> 4-Fumarylacetoacetate. Acetoacetate + Fumarate <=> 4-Fumarylacetoacetate + H2O (R01364, EC 3.7.1.2). Catalysed by fumarylacetoacetase: FCOL_05705.
Pyruvate <=> Phosphoenolpyruvate. ATP + Pyruvate <=> ADP + Phosphoenolpyruvate (R00200, EC 2.7.1.40). Catalysed by pyruvate kinase: FCOL_13330.
Pyruvate <=> Acetyl-CoA. Pyruvate + CoA + NAD+ <=> Acetyl-CoA + CO2 + NADH + H+ (R00209, EC 1.2.1.104). Catalysed by pyruvate dehydrogenase E1 component subunit alpha: FCOL_10875; pyruvate dehydrogenase E1 component subunit beta: FCOL_04100; dihydrolipoyl dehydrogenase: FCOL_00910, FCOL_01135; pyruvate dehydrogenase E2 component (dihydrolipoyllysine-residue acetyltransferase): FCOL_10870.
(S)-3-Hydroxybutanoyl-CoA <=> Acetoacetyl-CoA. (S)-3-Hydroxybutanoyl-CoA + NADP+ <=> Acetoacetyl-CoA + NADPH + H+ (R01976, EC 1.1.1.157). Catalysed by 3-hydroxybutyryl-CoA dehydrogenase: FCOL_07665.
2-Oxoglutarate <=> Succinyl-CoA. 2-Oxoglutarate + CoA + NAD+ <=> Succinyl-CoA + CO2 + NADH + H+ (R08549, EC 1.2.1.105). Catalysed by 2-oxoglutarate dehydrogenase E1 component: sucA (FCOL_09585); dihydrolipoyl dehydrogenase: FCOL_00910, FCOL_01135; 2-oxoglutarate dehydrogenase E2 component (dihydrolipoamide succinyltransferase): FCOL_09580, FCOL_12100.
L-Glutamate <=> L-Glutamyl-tRNA(Glu). tRNA(Glu) + L-Glutamate + ATP <=> L-Glutamyl-tRNA(Glu) + Diphosphate + AMP (R05578, EC 6.1.1.17). Catalysed by glutamyl-tRNA synthetase: gltX (FCOL_08800).
L-Glutamyl-tRNA(Glu) <=> (S)-4-Amino-5-oxopentanoate. L-Glutamyl-tRNA(Glu) + NADPH + H+ <=> (S)-4-Amino-5-oxopentanoate + tRNA(Glu) + NADP+ (R04109, EC 1.2.1.70). Catalysed by glutamyl-tRNA reductase: FCOL_09425.
(S)-4-Amino-5-oxopentanoate <=> 5-Aminolevulinate. 5-Aminolevulinate <=> (S)-4-Amino-5-oxopentanoate (R02272, EC 5.4.3.8). Catalysed by glutamate-1-semialdehyde 2,1-aminomutase: FCOL_10615.
5-Aminolevulinate <=> Porphobilinogen. 2 5-Aminolevulinate <=> Porphobilinogen + 2 H2O (R00036, EC 4.2.1.24). Catalysed by porphobilinogen synthase: FCOL_09390.
Porphobilinogen <=> Hydroxymethylbilane. 4 Porphobilinogen + H2O <=> Hydroxymethylbilane + 4 Ammonia (R00084, EC 2.5.1.61). Catalysed by hydroxymethylbilane synthase: FCOL_09420.
Hydroxymethylbilane <=> Uroporphyrinogen III. Hydroxymethylbilane <=> Uroporphyrinogen III + H2O (R03165, EC 4.2.1.75). Catalysed by uroporphyrinogen-III synthase: FCOL_09415, FCOL_13470.
Uroporphyrinogen III <=> Precorrin 2. 2 S-Adenosyl-L-methionine + Uroporphyrinogen III <=> 2 S-Adenosyl-L-homocysteine + Precorrin 2 (R03194, EC 2.1.1.107). Catalysed by uroporphyrin-III C-methyltransferase: FCOL_02445.
3-Phospho-D-glycerate <=> 3-Phosphonooxypyruvate. 3-Phospho-D-glycerate + NAD+ <=> 3-Phosphonooxypyruvate + NADH + H+ (R01513, EC 1.1.1.95). Catalysed by D-3-phosphoglycerate dehydrogenase / 2-oxoglutarate reductase: FCOL_01470, FCOL_09550, FCOL_11540.
Glycerone phosphate <=> Methylglyoxal. Glycerone phosphate <=> Methylglyoxal + Orthophosphate (R01016, EC 4.2.3.3). Catalysed by methylglyoxal synthase: mgsA (FCOL_06650).
D-Ribose 5-phosphate <=> 5-Phospho-alpha-D-ribose 1-diphosphate. ATP + D-Ribose 5-phosphate <=> AMP + 5-Phospho-alpha-D-ribose 1-diphosphate (R01049, EC 2.7.6.1). Catalysed by ribose-phosphate pyrophosphokinase: FCOL_10045, FCOL_12980.
L-Serine <=> 5,10-Methylenetetrahydromethanopterin. L-Serine + 5,6,7,8-Tetrahydromethanopterin <=> 5,10-Methylenetetrahydromethanopterin + Glycine + H2O (R09099, EC 2.1.2.1). Catalysed by glycine hydroxymethyltransferase: glyA.
2-Phospho-D-glycerate <=> 3-Phospho-D-glycerate (R01518, EC 5.4.2.12). Catalysed by 2,3-bisphosphoglycerate-independent phosphoglycerate mutase: FCOL_03305.
alpha-D-Glucose 6-phosphate <=> beta-D-Fructose 6-phosphate (R02740, EC 5.3.1.9). Catalysed by glucose-6-phosphate isomerase: pgi.
Homogentisate <=> 4-Maleylacetoacetate. Homogentisate + Oxygen <=> 4-Maleylacetoacetate (R02519, EC 1.13.11.5). Catalysed by homogentisate 1,2-dioxygenase: FCOL_10140.
L-Aspartate 4-semialdehyde <=> (2S,4S)-4-Hydroxy-2,3,4,5-tetrahydrodipicolinate. L-Aspartate 4-semialdehyde + Pyruvate <=> (2S,4S)-4-Hydroxy-2,3,4,5-tetrahydrodipicolinate + H2O (R10147, EC 4.3.3.7). Catalysed by 4-hydroxy-tetrahydrodipicolinate synthase: FCOL_07105.
L-2,4-Diaminobutanoate <=> 1,3-Diaminopropane. L-2,4-Diaminobutanoate <=> 1,3-Diaminopropane + CO2 (R07650, EC 4.1.1.86). Catalysed by L-2,4-diaminobutyrate decarboxylase: FCOL_11195.
3-Hydroxypimeloyl-CoA <=> 3-Oxopimeloyl-CoA. 3-Hydroxypimeloyl-CoA + NAD+ <=> 3-Oxopimeloyl-CoA + NADH + H+ (R05305, EC 1.1.1.35). Catalysed by 3-hydroxyacyl-CoA dehydrogenase: FCOL_05850.
3-Oxopimeloyl-CoA <=> Glutaryl-CoA. 3-Oxopimeloyl-CoA + CoA <=> Glutaryl-CoA + Acetyl-CoA (R05586, EC 2.3.1.16). Catalysed by acetyl-CoA acyltransferase: FCOL_05845.
Ammonia <=> L-Glutamine. ATP + L-Glutamate + Ammonia <=> ADP + Orthophosphate + L-Glutamine (R00253, EC 6.3.1.2). Catalysed by glutamine synthetase: FCOL_01405.
3'-Phosphoadenylyl sulfate <=> Adenylyl sulfate. 3'-Phosphoadenylyl sulfate + H2O <=> Adenylyl sulfate + Orthophosphate (R00508, EC 3.1.3.7). Catalysed by bifunctional oligoribonuclease and PAP phosphatase NrnA: FCOL_01165.
Thiosulfate <=> Sulfite. Thiosulfate + Cyanide ion <=> Sulfite + Thiocyanate (R01931, EC 2.8.1.1). Catalysed by thiosulfate sulfurtransferase: FCOL_10670.
UDP-glucose <=> UDP-glucuronate. UDP-glucose + H2O + 2 NAD+ <=> UDP-glucuronate + 2 NADH + 2 H+ (R00286, EC 1.1.1.22). Catalysed by UDPglucose 6-dehydrogenase: FCOL_03645.
D-Fructose 1-phosphate <=> Glycerone phosphate. D-Fructose 1-phosphate <=> Glycerone phosphate + D-Glyceraldehyde (R02568, EC 4.1.2.13). Catalysed by fructose-bisphosphate aldolase, class II: FCOL_04135.
D-Glucose 1-phosphate <=> alpha-D-Glucose. D-Glucose 1-phosphate + H2O <=> alpha-D-Glucose + Orthophosphate (R00947, EC 3.1.3.10). Catalysed by glucose-1-phosphatase: FCOL_04770.
D-Glucose 1-phosphate <=> alpha-D-Glucose 6-phosphate (R00959, EC 5.4.2.2). Catalysed by phosphoglucomutase: FCOL_04925.
Butanoyl-CoA <=> Crotonoyl-CoA. Butanoyl-CoA + NAD+ <=> Crotonoyl-CoA + NADH + H+ (R01171, EC 1.3.1.44). Catalysed by enoyl-[acyl-carrier protein] reductase / trans-2-enoyl-CoA reductase (NAD+): FCOL_07075.
Pyridoxamine <=> Pyridoxal. Pyridoxamine + H2O + Oxygen <=> Pyridoxal + Ammonia + Hydrogen peroxide (R01710, EC 1.4.3.5). Catalysed by pyridoxamine 5'-phosphate oxidase: FCOL_00375.
Pyridoxine <=> Pyridoxal. Pyridoxine + Oxygen <=> Pyridoxal + Hydrogen peroxide (R01711, EC 1.4.3.5). Catalysed by pyridoxamine 5'-phosphate oxidase: FCOL_00375.
L-Threonine <=> Glycine. L-Threonine <=> Glycine + Acetaldehyde (R00751, EC 4.1.2.48). Catalysed by threonine aldolase: FCOL_01915.
L-Homoserine <=> L-Aspartate 4-semialdehyde. L-Homoserine + NAD+ <=> L-Aspartate 4-semialdehyde + NADH + H+ (R01773, EC 1.1.1.3). Catalysed by bifunctional aspartokinase / homoserine dehydrogenase 1: FCOL_03970.
L-Homoserine <=> L-Aspartate 4-semialdehyde. L-Homoserine + NADP+ <=> L-Aspartate 4-semialdehyde + NADPH + H+ (R01775, EC 1.1.1.3). Catalysed by bifunctional aspartokinase / homoserine dehydrogenase 1: FCOL_03970.
LL-2,6-Diaminoheptanedioate <=> meso-2,6-Diaminoheptanedioate (R02735, EC 5.1.1.7). Catalysed by diaminopimelate epimerase: FCOL_04725.
meso-2,6-Diaminoheptanedioate <=> L-Lysine. meso-2,6-Diaminoheptanedioate <=> L-Lysine + CO2 (R00451, EC 4.1.1.20). Catalysed by diaminopimelate decarboxylase: FCOL_00940, FCOL_12515.
D-Allose 6-phosphate <=> D-Allulose 6-phosphate (R09030, EC 5.3.1.6). Catalysed by ribose 5-phosphate isomerase B: FCOL_08740.
3-Hydroxy-3-(4-methylpent-3-en-1-yl)glutaryl-CoA <=> 7-Methyl-3-oxo-6-octenoyl-CoA. 3-Hydroxy-3-(4-methylpent-3-en-1-yl)glutaryl-CoA <=> 7-Methyl-3-oxo-6-octenoyl-CoA + Acetate (R08090, EC 4.1.3.4). Catalysed by hydroxymethylglutaryl-CoA lyase: FCOL_02865.
7-Methyl-3-oxo-6-octenoyl-CoA <=> 5-Methylhex-4-enoyl-CoA + Acetyl-CoA. 7-Methyl-3-oxo-6-octenoyl-CoA + CoA <=> 5-Methylhex-4-enoyl-CoA + Acetyl-CoA (R08091, EC 2.3.1.16). Catalysed by acetyl-CoA acyltransferase: FCOL_05845.
5-Methyl-3-oxo-4-hexenoyl-CoA <=> 3-Methylcrotonyl-CoA. 5-Methyl-3-oxo-4-hexenoyl-CoA + CoA <=> 3-Methylcrotonyl-CoA + Acetyl-CoA (R08095, EC 2.3.1.16). Catalysed by acetyl-CoA acyltransferase: FCOL_05845.
O-Phospho-L-serine <=> 3-Phosphonooxypyruvate. O-Phospho-L-serine + 2-Oxoglutarate <=> 3-Phosphonooxypyruvate + L-Glutamate (R04173, EC 2.6.1.52). Catalysed by phosphoserine aminotransferase: FCOL_01475.
2,3,4,5-Tetrahydrodipicolinate <=> (2S,4S)-4-Hydroxy-2,3,4,5-tetrahydrodipicolinate. 2,3,4,5-Tetrahydrodipicolinate + NAD+ + H2O <=> (2S,4S)-4-Hydroxy-2,3,4,5-tetrahydrodipicolinate + NADH + H+ (R04198, EC 1.17.1.8). Catalysed by 4-hydroxy-tetrahydrodipicolinate reductase: FCOL_12240.
2,3,4,5-Tetrahydrodipicolinate <=> (2S,4S)-4-Hydroxy-2,3,4,5-tetrahydrodipicolinate. 2,3,4,5-Tetrahydrodipicolinate + NADP+ + H2O <=> (2S,4S)-4-Hydroxy-2,3,4,5-tetrahydrodipicolinate + NADPH + H+ (R04199, EC 1.17.1.8). Catalysed by 4-hydroxy-tetrahydrodipicolinate reductase: FCOL_12240.
2,3,4,5-Tetrahydrodipicolinate <=> N-Succinyl-2-L-amino-6-oxoheptanedioate. Succinyl-CoA + 2,3,4,5-Tetrahydrodipicolinate + H2O <=> CoA + N-Succinyl-2-L-amino-6-oxoheptanedioate (R04365, EC 2.3.1.117). Catalysed by 2,3,4,5-tetrahydropyridine-2,6-dicarboxylate N-succinyltransferase: dapD (FCOL_06165).
N-Succinyl-LL-2,6-diaminoheptanedioate <=> N-Succinyl-2-L-amino-6-oxoheptanedioate. N-Succinyl-LL-2,6-diaminoheptanedioate + 2-Oxoglutarate <=> N-Succinyl-2-L-amino-6-oxoheptanedioate + L-Glutamate (R04475, EC 2.6.1.17). Catalysed by acetylornithine/N-succinyldiaminopimelate aminotransferase: FCOL_01580, FCOL_08660.
Chloroacetaldehyde <=> Chloroacetic acid. Chloroacetaldehyde + NAD+ + H2O <=> Chloroacetic acid + NADH + H+ (R05286, EC 1.2.1.3). Catalysed by aldehyde dehydrogenase (NAD+): FCOL_01395.
trans-3-Chloroallyl aldehyde <=> trans-3-Chloroacrylic acid. trans-3-Chloroallyl aldehyde + H2O <=> trans-3-Chloroacrylic acid + 2 H+ (R05237, EC 1.2.1.3). Catalysed by aldehyde dehydrogenase (NAD+): FCOL_01395.
cis-3-Chloroallyl aldehyde <=> cis-3-Chloroacrylic acid. cis-3-Chloroallyl aldehyde + H2O <=> cis-3-Chloroacrylic acid + 2 H+ (R05238, EC 1.2.1.3). Catalysed by aldehyde dehydrogenase (NAD+): FCOL_01395.
Benzoylacetyl-CoA <=> Benzoyl-CoA. Benzoylacetyl-CoA + CoA <=> Benzoyl-CoA + Acetyl-CoA (R05506, EC 2.3.1.16). Catalysed by acetyl-CoA acyltransferase: FCOL_05845.
3,24-Dioxocholest-4-en-26-oyl-CoA <=> 3-Oxochol-4-en-24-oyl-CoA. 3,24-Dioxocholest-4-en-26-oyl-CoA + CoA <=> 3-Oxochol-4-en-24-oyl-CoA + Propanoyl-CoA (R13467, EC 2.3.1.16). Catalysed by acetyl-CoA acyltransferase: FCOL_05845.
3,22-Dioxochol-4-en-24-oyl-CoA <=> 3-Oxopregnene-20-carboxyl-CoA. 3,22-Dioxochol-4-en-24-oyl-CoA + CoA <=> 3-Oxopregnene-20-carboxyl-CoA + Acetyl-CoA (R13471, EC 2.3.1.16). Catalysed by acetyl-CoA acyltransferase: FCOL_05845.
3-[(3aS,4S,5R,7aS)-5-Hydroxy-7a-methyl-1-oxooctahydro-1H-inden-4-yl]-3-oxopropanoyl-CoA <=> (3aS,4S,5R,7aS)-5-Hydroxy-7a-methyl-1-oxooctahydro-1H-indene-4-carboxyl-CoA + Acetyl-CoA. 3-[(3aS,4S,5R,7aS)-5-Hydroxy-7a-methyl-1-oxooctahydro-1H-inden-4-yl]-3-oxopropanoyl-CoA + CoA <=> (3aS,4S,5R,7aS)-5-Hydroxy-7a-methyl-1-oxooctahydro-1H-indene-4-carboxyl-CoA + Acetyl-CoA (R13479, EC 2.3.1.16). Catalysed by acetyl-CoA acyltransferase: FCOL_05845.
9-Carboxy-6-methyl-3,7-dioxononanoyl-CoA <=> 7-Carboxy-4-methyl-5-oxoheptanoyl-CoA. 9-Carboxy-6-methyl-3,7-dioxononanoyl-CoA + CoA <=> 7-Carboxy-4-methyl-5-oxoheptanoyl-CoA + Acetyl-CoA (R13483, EC 2.3.1.16). Catalysed by acetyl-CoA acyltransferase: FCOL_05845.

## Other genes on the map
FCOL_10055: ferredoxin [K04755]

## Related pathways
Glycolysis / Gluconeogenesis; Citrate cycle (TCA cycle); Pentose phosphate pathway; Fructose and mannose metabolism; Ascorbate and aldarate metabolism; Purine metabolism; Glycine, serine and threonine metabolism; Lysine biosynthesis; Lysine degradation; Tyrosine metabolism; Phenylalanine metabolism; Benzoate degradation; Inositol phosphate metabolism; Pyruvate metabolism; Chloroalkane and chloroalkene degradation; Glyoxylate and dicarboxylate metabolism; Styrene degradation; Methane metabolism; Carbon fixation by Calvin cycle; Other carbon fixation pathways; Vitamin B6 metabolism; Nicotinate and nicotinamide metabolism; Pinene, camphor and geraniol degradation; Nitrogen metabolism; Sulfur metabolism
